A KEGG organism pathway
Organism: Pantoea sp. SO10 (Prokaryotes > Bacteria > Enterobacteria > Pantoea)
The steps and any description are KEGG's general ones. This genome's genes are matched to them by orthology.

## Genes
* gapA (FCN45_10665): glyceraldehyde-3-phosphate dehydrogenase [K00134; EC 1.2.1.12]
* gap (FCN45_11470): type I glyceraldehyde-3-phosphate dehydrogenase [K00134; EC 1.2.1.12]

This pathway is Pathogenic Escherichia coli infection - Pantoea sp. SO10.
KEGG pathway pans05130
Class: Human Diseases > Infectious disease: bacterial
